# Phosphatidylethanolamine Biosynthesis PE(20:5(5Z,8Z,11Z,14Z,16E)-OH(18)/15:0) (SMP0127508)

Organism: Homo sapiens
Category: Metabolite Pathway / Metabolic

## Reactions among these elements
1. Ethanolamine + Adenosine triphosphate => O-Phosphoethanolamine + Adenosine diphosphate + Hydrogen Ion; catalyst: Choline/ethanolamine kinase (CHKA)
2. Cytidine triphosphate + O-Phosphoethanolamine => Pyrophosphate + CDP-ethanolamine; catalyst: Ethanolamine-phosphate cytidylyltransferase (PCYT2)

## Proteins
Choline/ethanolamine kinase (CHKB, Q9Y259); Ethanolamine-phosphate cytidylyltransferase (PCYT2, Q99447); PhosphatidylSerine SYnthase; Choline/EthanolaminePhosphoTransferase

## Genes in the diagram
CHKA, PTDSS1, PISD, CEPT1

## Metabolites
Adenosine diphosphate; Adenosine triphosphate; Carbon dioxide; CDP-ethanolamine; Choline; Cytidine monophosphate; Cytidine triphosphate; Ethanolamine; Hydrogen Ion; L-Serine; O-Phosphoethanolamine; Phosphatidylcholine; Pyrophosphate

## Description
Phosphatidylethanolamines (PE) are a class of phospholipids that incorporate a phosphoric acid headgroup into a diacylglycerol backbone. They are the second most abundant phospholipid in eukaryotic cell membranes, and contrary to phosphatidylcholine, it is concentrated with phosphatidylserine in the cell membrane's inner leaflet. In Homo sapiens, there exist two phosphatidylethanolamine biosynthesis pathways. In the visualization, all enzymes that are dark green in colour are membrane-localized. The first pathway synthesizes phosphatidylethanolamine from ethanolamine via the Kennedy pathway. First, the cytosol-localized enzyme choline/ethanolamine kinase catalyzes the conversion of choline into phosphocholine. Second, choline-phosphate cytidylyltransferase, localized to the endoplasmic reticulum membrane, catalyzes the conversion of phosphocholine to CDP-choline. Last, choline/ethanolaminephosphotransferase catalyzes phosphatidylcholine biosynthesis from CDP-choline. It requires either magnesium or manganese ions as cofactors. Phosphatidylethanolamine is also synthesized from phosphatidylserine at the mitochondrial inner membrane by phosphatidylserine decarboxylase. Phosphatidylserine, itself, is synthesized using a base-exchange reaction with phosphatidylcholine. This reaction is catalyzed by phosphatidylserine synthase which is located in the endoplasmic reticulum membrane.

## References
PMID 22791820, PMID 10893425, PMID 19915674, PMID 1618328, PMID 16554811, PMID 15489334, PMID 9083101, PMID 14702039